Glycolysis / Gluconeogenesis in an organism or community that the file does not name
Subsystem of S100_minglc_871_04-11-2021 (andreas-wagner-uzh/community-assembly-2022), a genome-scale metabolic model of an organism or community that the file does not name. It holds 8 reactions.
The model file names no subsystems; reactions are grouped by the subsystem or pathway that their identifiers have in BiGG, VMH, KEGG or MetaCyc, so a group may be only a fragment of its pathway.

reaction | equation | compartment | EC | gene rule | PMID
R02739: alpha-D-Glucose 6-phosphate ketol-isomerase | 6-O-phosphonato-alpha-D-glucopyranose ⇌ beta-D-Glucose 6-phosphate | cytosol | - | - | -
R01070: 1,6-Diphosphofructose aldolase | 1,6-di-O-phosphonato-beta-D-fructofuranose ⇌ Glycerone-phosphate + Glyceraldehyde3-phosphate | cytosol | - | - | -
R01015: D-Glyceraldehyde-3-phosphate ketol-isomerase | Glyceraldehyde3-phosphate ⇌ Glycerone-phosphate | cytosol | - | - | -
R01058: D-glyceraldehyde 3-phosphate:NADP+ oxidoreductase | H2O + NADP + Glyceraldehyde3-phosphate → NADPH + H+ + 3pg | cytosol | - | - | -
R01516: 3-Phospho-D-glycerate 1,2-phosphomutase | H2O + DPG ⇌ Phosphate + 3pg | cytosol | - | - | -
R01063: D-Glyceraldehyde-3-phosphate:NADP+ oxidoreductase(phosphorylating) | NADPH + H+ + 1,3-Bisphospho-D-glycerate → NADP + Phosphate + Glyceraldehyde3-phosphate | cytosol | - | - | -
R00703: (S)-Lactate:NAD+ oxidoreductase | NAD + lac-L ⇌ NADH + Pyruvate + H+ | cytosol | - | - | -
R00014: pyruvate:thiamin diphosphate acetaldehydetransferase | Pyruvate + TPP → CO2 + 2-Hydroxyethyl-ThPP | cytosol | - | - | -